De Novo Triacylglycerol Biosynthesis TG(10:0/a-13:0/16:0) (SMP0158757, PW160426)

Organism: Bos taurus
Category: Metabolite Pathway / Metabolic
Propagated by homology from SMP0031926

Reactions among these elements:
1. Dihydroxyacetone phosphate + NADH => Glycerol 3-phosphate + NAD; catalyst: Glycerol-3-phosphate dehydrogenase [NAD(+)], cytoplasmic (GPD1)
2. Decanoyl-CoA + Glycerol 3-phosphate => Coenzyme A + LysoPA(10:0/0:0); catalyst: Glycerol-3-phosphate acyltransferase (GNPAT), glycerol-3-phosphate acyltransferase
3. LysoPA(10:0/0:0) + Anteisotridecanoyl-CoA => Coenzyme A + PA(10:0/a-13:0); catalyst: 1-Acyl-sn-glycerol-3-phosphate acyltransferase (AGPAT1)
4. PA(10:0/a-13:0) + Water => DG(10:0/a-13:0/0:0) + Phosphate; catalyst: Phosphatidate phosphatase

Proteins:
Glycerol-3-phosphate dehydrogenase [NAD(+)], cytoplasmic (GPD1, Q5EA88)

Metabolites:
Anteisotridecanoyl-CoA; Coenzyme A; Decanoyl-CoA; DG(10:0/a-13:0/0:0); Dihydroxyacetone phosphate; Glycerol 3-phosphate; Hydrogen Ion; LysoPA(10:0/0:0); NAD; NADH; PA(10:0/a-13:0); Phosphate; TG(10:0/a-13:0/16:0); Water

Summary:
A triglyceride (TG, triacylglycerol, TAG, or triacylglyceride) is an ester derived from glycerol and three fatty acids. Triglycerides are the main constituents of body fat in humans and other animals, as well as vegetable fat. They are also present in the blood to enable the bidirectional transference of adipose fat and blood glucose from the liver, and are a major component of human skin oils. (Wikipedia) De novo biosynthesis of triglycerides is also known as the phosphatidic acid pathway, and it is mainly associated with the liver and adipose tissue. All membrane-localized enzymes are coloured dark green in the image. First, dihydroxyacetone phosphate (or glycerone phosphate) from glycolysis is used by the cytosolic enzyme glycerol-3-phosphate dehydrogenase [NAD(+)] to synthesize sn-glycerol 3-phosphate. Second, the mitochondrial outer membrane enzyme glycerol-3-phosphate acyltransferase esterifies an acyl-group to the sn-1 position of sn-glycerol 3-phosphate to form 1-acyl-sn-glycerol 3-phosphate (lysophosphatidic acid or LPA). The next three steps are localized to the endoplasmic reticulum membrane. The enzyme 1-acyl-sn-glycerol-3-phosphate acyltransferase converts LPA into phosphatidic acid (1,2-diacyl-sn-glycerol 3-phosphate) by esterifying an acyl-group to the sn-2 position of the glycerol backbone. Next, magnesium-dependent phosphatidate phosphatase catalyzes the conversion of phosphatidic acid into diacylglycerol. Last, the enzyme diacylglycerol O-acyltransferase synthesizes triacylglycerol from diacylglycerol and a fatty acyl-CoA.

References:
PMID 16305752, PMID 16276094, PMID 11860120, PMID 19393038, PMID 11827942, PMID 12077321